Purine catabolism in an organism or community that the file does not name
Subsystem of Skeletal Muscle ['T3(81438)'] (ACabbia/tissueModels-distance), a genome-scale metabolic model of an organism or community that the file does not name. It holds 6 reactions and 12 genes.
The model file names no subsystems; reactions are grouped by the subsystem or pathway that their identifiers have in BiGG, VMH, KEGG or MetaCyc, so a group may be only a fragment of its pathway.

1. Pyrophosphate phosphohydrolase EC:3.6.1.1 (r0009)
   H2O + diphosphate(3-) -> H+ + 2 phosphate  (peroxisome)
   Genes: HGNC:28883 or HGNC:30042 or HGNC:9226

2. Adenosine 5-monophosphate phosphohydrolase Purine metabolism EC:3.1.3.5 (r0047)
   AMP(2-) + H2O -> adenosine + phosphate  (mitochondrion)
   Genes: HGNC:15769 or HGNC:17144 or HGNC:17818 or HGNC:17820 or HGNC:17819 or HGNC:38831 or HGNC:8021 or HGNC:8022

3. AMP:pyrophosphate phosphoribosyltransferase Purine metabolism EC:2.4.2.7 (r0051), EC 2.4.2.8
   AMP(2-) + diphosphate(3-) <-> adenine + 5-O-phosphonato-alpha-D-ribofuranosyl diphosphate(5-)  (extracellular space)
   Genes: HGNC:626

4. Mitochondrial Carrier (MC) TCDB:2.A.29.20.1 (r0812)
   AMP(2-) [peroxisome] + ATP(4-) [cytoplasm] <-> AMP(2-) [cytoplasm] + ATP(4-) [peroxisome]

5. Utilized transport (r0860), EC 2.7.4.6
   ADP(3-) [cytoplasm] + ATP(4-) [peroxisome] <-> ADP(3-) [peroxisome] + ATP(4-) [cytoplasm]

6. Facilitated diffusion (r0853)
   ATP(4-) [cytoplasm] + phosphate [mitochondrion] -> ATP(4-) [mitochondrion] + phosphate [cytoplasm]

Genes: HGNC:28883, HGNC:30042, HGNC:9226, HGNC:15769, HGNC:17144, HGNC:17818, HGNC:17820, HGNC:17819, HGNC:38831, HGNC:8021, HGNC:8022, HGNC:626